One subsystem of AGORA 1.03 Methyloversatilis universalis FAM5, a genome-scale metabolic model of Methyloversatilis universalis FAM5: 16 reactions and 13 genes.

- L-aspartate(1-) + H2O + O2 -> Hydrogen peroxide + Ammonium + Oxaloacetate in the cytosol. L-aspartate oxidase (EC 1.4.3.16, 1.4.3.2), encoded by g.3.peg.3254.
- L-aspartate(1-) + Fumarate -> H+ + Iminoaspartate + Succinate in the cytosol. L-aspartate oxidase (EC 1.5.99), no gene assigned.
- Dihydroxyacetone phosphate + Iminoaspartate -> 2 H2O + phosphate + quinolinate(2-) in the cytosol. quinolinate synthase (EC 2.5.1.72), encoded by 1000565.3.peg.46.
- 2 H+ + 5-Phospho-alpha-D-ribose 1-diphosphate + quinolinate(2-) -> CO2 + Nicotinate D-ribonucleotide + Diphosphate in the cytosol. Nicotinate-Nucleotide Diphosphorylase (Carboxylating) (EC 2.4.2.19), encoded by 1000565.3.peg.734.
- ATP + H+ + Nicotinate D-ribonucleotide -> Deamino-NAD+ + Diphosphate in the cytosol. Nicotinate-Nucleotide Adenylyltransferase (EC 2.7.7.1, 2.7.7.18), encoded by 1000565.3.peg.2818.
- ATP + Deamino-NAD+ + Ammonium -> AMP + H+ + NAD+ + Diphosphate in the cytosol. NAD synthase (nh3) (EC 6.3.1.5, 6.3.5.1), encoded by 1000565.3.peg.2676.
- ATP + Deamino-NAD+ + L-glutamine + H2O -> AMP + L-glutamate(1-) + H+ + NAD+ + Diphosphate in the cytosol. NAD Synthase (Glutamine-Hydrolysing) (EC 6.3.5.1), encoded by g.3.peg.1732.
- 5,6-Dimethylbenzimidazole + Nicotinate D-ribonucleotide -> N1-(5-Phospho-alpha-D-ribosyl)-5,6-dimethylbenzimidazole + H+ + Nicotinate in the cytosol. Nicotinate-nucleotide dimethylbenzimidazole phosphoribosyltransferase (EC 2.4.2.21), encoded by g.3.peg.2411.
- H2O + Nicotinate D-ribonucleotide -> Nicotinate D-ribonucleoside + phosphate in the cytosol. Nicotinate D-Ribonucleotide Phosphohydrolase (EC 3.1.3.-, 3.1.3.5), encoded by g.3.peg.1981.
- L-aspartate(1-) + O2 -> Hydrogen peroxide + H+ + Iminoaspartate in the cytosol. L-aspartate oxidase (EC 1.4.3.16), encoded by g.3.peg.3254.
- L-aspartate(1-) + FMN -> Reduced FMN + H+ + Iminoaspartate in the cytosol. L-aspartate oxidase, encoded by 1000565.3.peg.566.
- ATP + NAD+ -> ADP + H+ + NADP+ in the cytosol. NAD Kinase (EC 2.7.1.23), encoded by g.3.peg.2443.
- dTTP + NAD+ -> dTDP + H+ + NADP+ in the cytosol. NAD kinase (dTTP) (EC 2.7.1.23), encoded by g.3.peg.2443.
- ADP + H+ + NMN -> ATP + N-Ribosylnicotinamide in the cytosol. NMN phosphatase, encoded by g.3.peg.568.
- NAD+ + NADPH <-> NADH + NADP+ in the cytosol. NAD(P) transhydrogenase (B-specific), encoded by ((g.3.peg.3209)) or ((g.3.peg.3677)).
- 2 H+ [extracellular space] + NADH [cytosol] + NADP+ [cytosol] -> 2 H+ [cytosol] + NAD+ [cytosol] + NADPH [cytosol]. NAD(P) transhydrogenase (EC 1.6.1.1), encoded by (g.3.peg.3209) and (g.3.peg.3677).

Genes: g.3.peg.3254, 1000565.3.peg.566, g.3.peg.2443, 1000565.3.peg.2676, g.3.peg.1732, g.3.peg.568, 1000565.3.peg.2818, g.3.peg.2411, 1000565.3.peg.734, g.3.peg.1981, 1000565.3.peg.46, g.3.peg.3209, g.3.peg.3677

Subsystem: NAD metabolism